Methane metabolism in Mycobacterium paratuberculosis (strain ATCC BAA-968 / K-10)
Subsystem of Path2Models BMID000000141884, a genome-scale metabolic model of Mycobacterium paratuberculosis (strain ATCC BAA-968 / K-10). It holds 28 reactions and 47 genes.
The model assigns no subsystems; reactions are grouped by the KEGG pathway of their KEGG reaction, so a group may be only a fragment of its pathway. Arrows are two-way because the pipeline did not curate directions.

- D-fructofuranose 1,6-bisphosphate(4-) <=> D-glyceraldehyde 3-phosphate + glycerone phosphate in the intracellular. D-fructose-1,6-bisphosphate D-glyceraldehyde-3-phosphate-lyase (glycerone-phosphate-forming) (EC 4.1.2.13), encoded by MAP4308c.
- H(+) + D-fructofuranose 1,6-bisphosphate(4-) + ADP <=> ATP + beta-D-fructofuranose 6-phosphate(2-) in the intracellular. ATP:D-fructose-6-phosphate 1-phosphotransferase (EC 2.7.1.11), encoded by MAP3044c or MAP2692.
- H2O + D-fructofuranose 1,6-bisphosphate(4-) <=> beta-D-fructofuranose 6-phosphate(2-) + phosphate in the intracellular. D-Fructose-1,6-bisphosphate 1-phosphohydrolase (EC 3.1.3.11), encoded by MAP2692 or MAP3044c.
- 2-oxoglutarate + O-phospho-L-serine <=> 3-phospho-hydroxypyruvate + L-glutamate in the intracellular. 3-Phosphoserine:2-oxoglutarate aminotransferase (EC 2.6.1.52), encoded by MAP0823c.
- H(+) + NADH(2-) + 3-phospho-hydroxypyruvate <=> 3-phospho-D-glycerate + NAD(+) in the intracellular. 3-Phospho-D-glycerate:NAD+ 2-oxidoreductase (EC 1.1.1.95), encoded by MAP3033c or MAP4194c.
- 3-phospho-D-glycerate <=> 2-phospho-D-glycerate in the intracellular. 2-Phospho-D-glycerate 2,3-phosphomutase (EC 5.4.2.1, 5.4.2.4), encoded by MAP0194 or MAP0269 or MAP1980c or MAP2242c or MAP3315 or MAP3981.
- H2O + phosphoenolpyruvate <=> 2-phospho-D-glycerate in the intracellular. 2-phospho-D-glycerate hydro-lyase (phosphoenolpyruvate-forming) (EC 4.2.1.11), encoded by MAP0990 or MAP3133c.
- H(+) + NADH(2-) + oxaloacetate <=> NAD(+) + (S)-malate in the intracellular. (S)-malate:NAD+ oxidoreductase (EC 1.1.1.299, 1.1.1.37, 1.1.1.38), encoded by MAP2541c.
- formate + NAD(+) <=> NADH(2-) + CO(2) in the intracellular. Formate:NAD+ oxidoreductase (EC 1.2.1.2), encoded by MAP0367 or MAP0368 or MAP0369 or MAP3680c.
- H(+) + oxaloacetate + phosphate <=> CO(2) + H2O + phosphoenolpyruvate in the intracellular. phosphate:oxaloacetate carboxy-lyase (adding phosphate;phosphoenolpyruvate-forming) (EC 4.1.1.31), encoded by MAP1169 or MAP3646.
- H(+) + CO(2) + reduced ferredoxin + acetyl-CoA(4-) <=> CoA + oxidized ferredoxin + pyruvate in the intracellular. pyruvate:ferredoxin 2-oxidoreductase (CoA-acetylating) (EC 1.2.7.-, 1.2.7.1), encoded by MAP0688 or MAP1487c or MAP1488c or MAP1994 or MAP2307c or MAP2308c or MAP2309c or MAP3424c or MAP3956.
- H2O + pyruvate + ATP <=> 2 H(+) + AMP + phosphoenolpyruvate + phosphate in the intracellular. ATP:pyruvate,water phosphotransferase (EC 2.7.9.2), encoded by MAP1310.
- formate + NADP(+) <=> CO(2) + NADPH in the intracellular. formate:NADP+ oxidoreductase (EC 1.2.1.2, 1.2.1.43), encoded by MAP0367 or MAP0368 or MAP0369 or MAP3680c.
- H(+) + NADH(2-) + S-formylglutathionate(1-) <=> S-(hydroxymethyl)glutathione(1-) + NAD(+) in the intracellular. S-(hydroxymethyl)glutathione dehydrogenase (EC 1.-.-.-, 1.1.1.284), encoded by MAP0595c.
- H(+) + NADH(2-) + formaldehyde <=> methanol + NAD(+) in the intracellular. methanol:NAD+ oxidoreductase (EC 1.1.1.244), encoded by MAP1668c or MAP1725c or MAP2744c or MAP3236 or MAP3682 or MAP3683.
- hydrogen peroxide + formaldehyde <=> methanol + dioxygen in the intracellular. Methanol:oxygen oxidereductase (EC 1.1.3.13), encoded by MAP1668c or MAP1725c or MAP2744c or MAP3236 or MAP3682 or MAP3683.
- 2 H(+) + 2 ferrocytochrome c + formaldehyde <=> methanol + 2 ferricytochrome c in the intracellular. methanol:ferricytochrome-c oxidoreductase (EC 1.1.2.7), encoded by MAP1668c or MAP1725c or MAP2744c or MAP3236 or MAP3682 or MAP3683.
- H(+) + F420-0(2-) + GTP + L-glutamate <=> H(+) + coenzyme F420-1(3-) + GDP(2-) + phosphate in the intracellular. L-glutamate:coenzyme F420-0 ligase (GDP-forming) (EC 6.3.2.31), encoded by MAP3375.
- H(+) + coenzyme F420-1(3-) + GTP + L-glutamate <=> H(+) + GDP(2-) + coenzyme gamma-F420-2(4-) + phosphate in the intracellular. L-glutamate:coenzyme F420-1 ligase (GDP-forming) (EC 6.3.2.34), encoded by MAP3375.
- H2O + O-phospho-L-serine <=> L-serine + phosphate in the intracellular. O-phospho-L-serine phosphohydrolase (EC 3.1.3.2, 3.1.3.26, 3.1.3.3, 3.1.3.8), encoded by MAP3090c.
- (6R)-5,10-methylenetetrahydrofolate + H2O + glycine <=> L-serine + (6S)-5,6,7,8-tetrahydrofolate in the intracellular. 5,10-Methylenetetrahydrofolate:glycine hydroxymethyltransferase (EC 2.1.2.1), encoded by MAP2699c or MAP1951c.
- H2O + glycine + 5,10-methylenetetrahydromethanopterin(3-) <=> L-serine + 5,6,7,8-tetrahydromethanopterin(3-) in the intracellular. 5,10-methylenetetrahydromethanopterin:glycine hydroxymethyltransferase (EC 2.1.2.-, 2.1.2.1), encoded by MAP2699c.
- L-serine + glyoxylate <=> glycine + 3-hydroxypyruvate in the intracellular. L-Serine:glyoxylate aminotransferase (EC 2.6.1.45), encoded by MAP2699c.
- CoA + acetyl phosphate(2-) <=> acetyl-CoA(4-) + phosphate in the intracellular. acetyl-CoA:phosphate acetyltransferase (EC 2.3.1.8), encoded by MAP3885.
- diphosphate(3-) + AMP + acetyl-CoA(4-) <=> CoA + acetate + ATP in the intracellular. Acetate:CoA ligase (AMP-forming) (EC 6.2.1.1), encoded by MAP0407c.
- acetyl phosphate(2-) + ADP <=> acetate + ATP in the intracellular. ATP:acetate phosphotransferase (EC 2.7.2.1, 2.7.2.15), encoded by MAP3886.
- H(+) + GMP(3-) + F420-0(2-) <=> 7,8-didemethyl-8-hydroxy-5-deazariboflavin + L-lactyl-2-diphospho-5'-guanosine in the intracellular. (2S)-lactyl-2-diphospho-5'-guanosine:7,8-didemethyl-8-hydroxy-5-deazariboflavin lactylphosphotransferase (EC 2.7.8.28), encoded by MAP3374.
- H(+) + (2S)-2-phospholactate + GTP <=> diphosphate(3-) + L-lactyl-2-diphospho-5'-guanosine in the intracellular. GTP:2-phospho-L-lactate guanylyltransferase (EC 2.7.7.68), encoded by MAP3021.

Genes: MAP4308c, MAP0990, MAP3133c, MAP0194, MAP0269, MAP1980c, MAP2242c, MAP3315, MAP3981, MAP3044c, MAP2692, MAP0407c, MAP2541c, MAP3033c, MAP4194c, MAP0823c, MAP3090c, MAP2699c, MAP1951c, MAP3885, MAP3886, MAP1169, MAP3646, MAP0367, MAP0368, MAP0369, MAP3680c, MAP0595c, MAP3374, MAP3021, MAP3375, MAP1668c, MAP1725c, MAP2744c, MAP3236, MAP3682, MAP3683, MAP0688, MAP1487c, MAP1488c, MAP1994, MAP2307c, MAP2308c, MAP2309c, MAP3424c, MAP3956, MAP1310